AGORA2 Lactobacillus paracasei M36: Valine, leucine, and isoleucine metabolism
Organism: Lactobacillus paracasei M36
28 reactions and 13 genes.
Reactions are grouped by the subsystem they have in other AGORA2 strains.

1. (S)-2-methylbutanoyl-CoA:enzyme N6-(dihydrolipoyl)lysine S-(2-methylbutanoyl)transferase (2MEBCOADH), EC 2.3.1.168
   2-methylbutanoyl-CoA(4-) + dihydrolipoamide ⇌ S-(2-Methylbutanoyl)-dihydrolipoamide + Coenzyme A  (cytoplasm)
   Genes: LCAM36_RS06575 or WP_003587911.1

2. 3-methylbutanoyl-CoA:enzyme N6-(dihydrolipoyl)lysine (3MEBCOADH), EC 2.3.1.168
   dihydrolipoamide + Isovaleryl-CoA ⇌ S-(2-Methylbutanoyl)-dihydrolipoamide + Coenzyme A  (cytoplasm)
   Genes: WP_003587911.1 or LCAM36_RS06575

3. LPAMMBT2, EC 1.2.4.4
   2-Methyl-1-hydroxybutyl-TPP + lipoamide ⇌ S-(2-Methylbutanoyl)-dihydrolipoamide + Thiamine diphosphate  (cytoplasm)
   Genes: LCAM36_RS06565 and LCAM36_RS06570

4. Branched-chain alpha-keto acid dehydrogenase, E1 component, beta subunit (EC 1.2.4.4) (3MOBDC2)
   3-methyl-2-oxobutanoate + proton + Thiamine diphosphate → 2-Methyl-1-hydroxypropyl-TPP + Carbon dioxide  (cytoplasm)
   Genes: LCAM36_RS06565 and LCAM36_RS06570

5. LPAMMPT, EC 1.2.4.4
   2-Methyl-1-hydroxypropyl-TPP + lipoamide ⇌ S-(2-Methylpropanoyl)-dihydrolipoamide + Thiamine diphosphate  (cytoplasm)
   Genes: LCAM36_RS06565 and LCAM36_RS06570

6. 2-methylpropanoyl-coa[c]:enzyme N6-(dihydrolipoyl)lysine (DHLCOALT), EC 2.3.1.168
   dihydrolipoamide + isobutyryl-CoA(4-) ⇌ S-(2-Methylpropanoyl)-dihydrolipoamide + Coenzyme A  (cytoplasm)
   Genes: LCAM36_RS06575 or WP_003587911.1

7. 3 methyl 2 oxopentanoate decarboxylase (3MOPDC2), EC 1.2.4.4
   3-methyl-2-oxopentanoate + proton + Thiamine diphosphate → 2-Methyl-1-hydroxybutyl-TPP + Carbon dioxide  (cytoplasm)
   Genes: LCAM36_RS06565 and LCAM36_RS06570

8. 4-methyl-2-oxopentanoate decarboxylase (4MOPDC2), EC 1.2.4.4
   4-methyl-2-oxopentanoate + proton + Thiamine diphosphate → 3-Methyl-1-hydroxybutyl-TPP + Carbon dioxide  (cytoplasm)
   Genes: LCAM36_RS06565 and LCAM36_RS06570

9. LPAMMBT, EC 1.2.4.4
   3-Methyl-1-hydroxybutyl-TPP + lipoamide ⇌ S-(3-Methylbutanoyl)-dihydrolipoamide + Thiamine diphosphate  (cytoplasm)
   Genes: LCAM36_RS06565 and LCAM36_RS06570

10. pyruvatethiamin diphosphate acetaldehydetransferase (ACLS_a), EC 2.2.1.6
   proton + Pyruvate + Thiamine diphosphate → Carbon dioxide + Hydroxy ethyl Thiamin diphosphate  (cytoplasm)
   Genes: LCAM36_RS04660 or (LCAM36_RS07220 and LCAM36_RS07225) or WP_003588178.1

11. Lipoamide synthase (LPAMS), EC 1.2.4.1
   S-Acetyldihydrolipoamide + Thiamine diphosphate → Hydroxy ethyl Thiamin diphosphate + lipoamide  (cytoplasm)
   Genes: LCAM36_RS07225 and LCAM36_RS07220

12. acetolactate synthase (ACLS), EC 2.2.1.6
   proton + 2 Pyruvate → (S)-2-Acetolactate + Carbon dioxide  (cytoplasm)
   Genes: WP_003588178.1

13. ketol-acid reductoisomerase (2,3-dihydroxy-3-methylbutanoate) (KARA1), EC 1.1.1.86
   (R)-2,3-Dihydroxy-3-methylbutanoate + Nicotinamide adenine dinucleotide phosphate ⇌ (S)-2-Acetolactate + proton + Nicotinamide adenine dinucleotide phosphate - reduced  (cytoplasm)

14. dihydroxy-acid dehydratase (2,3-dihydroxy-3-methylbutanoate) (DHAD1), EC 4.2.1.9
   (R)-2,3-Dihydroxy-3-methylbutanoate → 3-methyl-2-oxobutanoate + Water  (cytoplasm)

15. 2-isopropylmalate synthase (IPPS), EC 4.1.3.12
   3-methyl-2-oxobutanoate + Acetyl-CoA + Water → 3-Carboxy-3-hydroxy-4-methylpentanoate + Coenzyme A + proton  (cytoplasm)

16. 2-isopropylmalate hydratase (IPPMIb), EC 4.2.1.33
   2-Isopropylmaleate + Water ⇌ 3-Carboxy-3-hydroxy-4-methylpentanoate  (cytoplasm)

17. Valine Transaminase (VALTA), EC 2.6.1.42, 2.6.1.6
   2-Oxoglutarate + L-valine ⇌ 3-methyl-2-oxobutanoate + L-glutamate  (cytoplasm)
   Genes: 1051657.3.2275_18.peg

18. Isoleucine Transaminase (ILETA), EC 2.6.1.42
   2-Oxoglutarate + L-isoleucine ⇌ 3-methyl-2-oxopentanoate + L-glutamate  (cytoplasm)
   Genes: 1051657.3.2275_18.peg

19. Leucine Transaminase (LEUTA), EC 2.6.1.42, 2.6.1.6, 2.6.1.67
   2-Oxoglutarate + L-leucine ⇌ 4-methyl-2-oxopentanoate + L-glutamate  (cytoplasm)
   Genes: 1051657.3.2275_18.peg

20. 3 hydroxyisobutyrate dehydrogenase (HIBD), EC 1.1.1.31
   3-hydroxy-2-methylpropanoate + Nicotinamide adenine dinucleotide → 2-methyl-3-oxopropanoate + proton + Nicotinamide adenine dinucleotide - reduced  (cytoplasm)
   Genes: LCAM36_RS00330 or LCAM36_RS00330

21. methylmalonate-semialdehyde dehydrogenase (MMSAD1), EC 1.2.1.27
   2-methyl-3-oxopropanoate + Coenzyme A + Nicotinamide adenine dinucleotide → Carbon dioxide + Nicotinamide adenine dinucleotide - reduced + Propanoyl-CoA  (cytoplasm)
   Genes: LCAM36_RS13220

22. 3-isopropylmalate dehydrogenase (EC 1.1.1.85) (IPMDr)
   3-Carboxy-2-hydroxy-4-methylpentanoate + Nicotinamide adenine dinucleotide ⇌ 3-Carboxy-4-methyl-2-oxopentanoate + proton + Nicotinamide adenine dinucleotide - reduced  (cytoplasm)

23. 2-Oxo-4-methyl-3-carboxypentanoate decarboxylation (OMCDC), EC 1.1.1.85
   3-Carboxy-4-methyl-2-oxopentanoate + proton → 4-methyl-2-oxopentanoate + Carbon dioxide  (cytoplasm)

24. 3-isopropylmalate dehydratase (IPPMIa), EC 4.2.1.33
   3-Carboxy-2-hydroxy-4-methylpentanoate ⇌ 2-Isopropylmaleate + Water  (cytoplasm)

25. ketol-acid reductoisomerase (2-Acetolactate) (KARA2), EC 1.1.1.86
   (S)-2-Aceto-2-hydroxybutanoate + proton + Nicotinamide adenine dinucleotide phosphate - reduced ⇌ (R)-2,3-Dihydroxy-3-methylpentanoate + Nicotinamide adenine dinucleotide phosphate  (cytoplasm)

26. Dihydroxy-acid dehydratase (2,3-dihydroxy-3-methylpentanoate) (DHAD2), EC 4.2.1.9
   (R)-2,3-Dihydroxy-3-methylpentanoate → 3-methyl-2-oxopentanoate + Water  (cytoplasm)

27. 2-Methylacetyl-CoA thiolase (MACCOAT), EC 2.3.1.16
   2-methylacetoacetyl-CoA(4-) + Coenzyme A → Acetyl-CoA + Propanoyl-CoA  (cytoplasm)
   Genes: LCAM36_RS04915 or WP_003584871.1

28. methylmalonate-semialdehyde dehydrogenase (malonic semialdehyde) (MMSAD3), EC 1.2.1.27
   Coenzyme A + 3-oxopropanoate + Nicotinamide adenine dinucleotide → Acetyl-CoA + Carbon dioxide + Nicotinamide adenine dinucleotide - reduced  (cytoplasm)
   Genes: LCAM36_RS13220

Genes: LCAM36_RS06575, WP_003587911.1, LCAM36_RS06565, LCAM36_RS06570, WP_003588178.1, LCAM36_RS04660, LCAM36_RS07220, LCAM36_RS07225, LCAM36_RS00330, 1051657.3.2275_18.peg, LCAM36_RS04915, WP_003584871.1, LCAM36_RS13220